lane821s003038_bin.1.o (franciscozorrilla/soil_auxo): Sulfur metabolism
Organism: an organism or community that the file does not name
3 reactions and 1 gene.
The model file names no subsystems; reactions are grouped by the subsystem or pathway that their identifiers have in BiGG, VMH, KEGG or MetaCyc, so a group may be only a fragment of its pathway.

reaction | equation | compartment | EC | gene rule | PMID
ALDD31: Aminoacetaldehyde oxidation | Aminoacetaldehyde + H2O + Nicotinamide adenine dinucleotide ⇌ Glycine + 2 H+ + Nicotinamide adenine dinucleotide - reduced | cytosol | - | - | -
APSR: Adenosine 5'-phosphosulfate reductase; | Adenosine 5'-phosphosulfate + Reduced thioredoxin → AMP + 2 H+ + Sulfite + Oxidized thioredoxin | cytosol | 1.8.4.10 | k141_284_flag_0_multi_1343_7267_len_264416_123 | -
FDMO5: FMNH2 dependent monooxygenase  pentanesulfonate | Reduced FMN + O2 + Pentanesulfonate → FMN C17H19N4O9P + H2O + H+ + Pentanal + Sulfite | cytosol | - | - | -